One subsystem of AGORA2 Campylobacter jejuni subsp jejuni 04199, a genome-scale metabolic model of Campylobacter jejuni subsp jejuni 04199, version 2.01: 3 reactions and 4 genes.

1. geranoyl-CoA:carbon-dioxide ligase (ADP-forming)
   ATP + cis-Geranyl-CoA + Bicarbonate ⇌ ADP + proton + Isohexenyl-glutaconyl-CoA + hydrogenphosphate  (cytosol)
   Genes: CJMHH5_RS03205

2. geranial:NAD+ oxidoreductase
   Water + Nicotinamide adenine dinucleotide + trans-Citral ⇌ Geranic acid + 2 proton + Nicotinamide adenine dinucleotide - reduced  (cytosol)
   Genes: CJMHH5_RS01540 or WP_002852931.1

3. 3-hydroxy-5-methylhex-4-enoyl-CoA:NAD+ oxidoreductase
   3-Hydroxy-5-methylhex-4-enoyl-CoA + Nicotinamide adenine dinucleotide ⇌ 5-Methyl-3-oxo-4-hexenoyl-CoA + proton + Nicotinamide adenine dinucleotide - reduced  (cytosol)
   Genes: WP_002788892.1

Subsystem: Geraniol degradation